Drug metabolism in Yersinia enterocolitica IP2222
Subsystem of AGORA2 Yersinia enterocolitica IP2222, a genome-scale metabolic model of Yersinia enterocolitica IP2222, version 2.01. It holds 8 reactions and 1 gene.

reaction | equation | compartment | EC | gene rule | PMID
Glycerone Phosphate Phosphohydrolase (Fostamatinib), periplasmatic | O2 [periplasm] + R788 (Fostamatinib) [periplasm] => CO2 [periplasm] + H+ [cytosol] + phosphate [cytosol] + R406 [periplasm] | several | - | - | -
Cytosine Deaminase (5-Fluorocytosine) | 5-Fluorocytosine + H2O + H+ => 5-Fluorouracil + Ammonium | cytosol | - | 947561.3.3671.peg | -
B-Galactosidase (Lactulose), Extracellular, periplasmatic | H2O + Lactulose => D-Fructose + D-Galactose | periplasm | - | - | -
H+/K+ Gastric/Non-Gastric P-ATPase And ABC ATPase, periplasmatic | ATP [cytosol] + H2O [cytosol] + potassium [periplasm] => ADP [cytosol] + H+ [periplasm] + potassium [cytosol] + phosphate [cytosol] | several | 3.6.3.10, 3.6.3.12 | - | -
Beta-2-1 fructan degradation, extracellular, periplasmatic | 2 H2O + Kestose (2 fru, 1 glc inulin-type fructo-oligosaccharide) => 2 D-Fructose + D-glucose | periplasm | - | - | -
Beta-2-1 fructan degradation, extracellular, periplasmatic | 4 H2O + Kestopentaose (4 fru, 1 glc inulin-type fructo-oligosaccharide) => 4 D-Fructose + D-glucose | periplasm | - | - | -
Beta-2-1 fructan degradation, extracellular, periplasmatic | 3 H2O + Kestotetraose (3 fru, 1 glc inulin-type fructo-oligosaccharide) => 3 D-Fructose + D-glucose | periplasm | - | - | -
NAD(P) transhydrogenase, periplasmatic | 2 H+ [periplasm] + NADH [cytosol] + NADP+ [cytosol] => 2 H+ [cytosol] + NAD+ [cytosol] + NADPH [cytosol] | several | 1.6.1.1 | - | -